Tepidimicrobiaceae_MAG_02_testmultiplegenomes (TheMEMOLab/SalmonMicrobialGenomeAtlas_SMGA): Glutathione metabolism
Organism: an organism or community that the file does not name
4 reactions and 7 genes.

- L-3-Cyanoalanine + L-glutamate + H+ <=> gamma-Glutamyl-beta-cyanoalanine + H2O in the cytosol. (5-Glutamyl)-peptide:amino-acid 5-glutamyltransferase, encoded by Tepidimicrobiaceae_MAG_02__testmultiplegenomes.RAST.CDS.2609.
- L-3-Cyanoalanine + L-glutamate + 2 H+ => gamma-Glutamyl-3-aminopropiononitrile + CO2 + H2O in the cytosol. (5-Glutamyl)-peptide:amino-acid 5-glutamyltransferase, encoded by Tepidimicrobiaceae_MAG_02__testmultiplegenomes.RAST.CDS.2609.
- L-cysteinylglycine + H2O => L-cysteine + Glycine in the cytosol. Alanyl Aminopeptidase (Cys-Gly) (EC 3.4.11.1, 3.4.11.2, 3.4.11.23), encoded by Tepidimicrobiaceae_MAG_02__testmultiplegenomes.RAST.CDS.914 or Tepidimicrobiaceae_MAG_02__testmultiplegenomes.RAST.CDS.1082 or (Tepidimicrobiaceae_MAG_02__testmultiplegenomes.RAST.CDS.365 or Tepidimicrobiaceae_MAG_02__testmultiplegenomes.RAST.CDS.1816 or Tepidimicrobiaceae_MAG_02__testmultiplegenomes.RAST.CDS.105 or Tepidimicrobiaceae_MAG_02__testmultiplegenomes.RAST.CDS.1817) or Tepidimicrobiaceae_MAG_02__testmultiplegenomes.RAST.CDS.1082.
- L-cysteinylglycine + L-glutamate => Reduced glutathione + H2O in the cytosol. Gamma-glutamyltransferase, encoded by Tepidimicrobiaceae_MAG_02__testmultiplegenomes.RAST.CDS.2609.